41276.4 (emmamglass/ProbioticsAndWomensHealth): Vitamin B6 metabolism
Organism: Brevundimonas vesicularis
11 reactions and 11 genes.
The model file names no subsystems; reactions are grouped by the subsystem or pathway that their identifiers have in BiGG, VMH, KEGG or MetaCyc, so a group may be only a fragment of its pathway.
Gene identifiers with a prefix, such as apre:CNX65_26475, appear to be sequence matches in KEGG and can belong to other species.

reaction | equation | compartment | EC | gene rule | PMID
rxn38275_c: PYRIDOXINE-4-DEHYDROGENASE-RXN | Pyridoxol + NADP <-> Pyridoxal + NADPH + H+ | cytosol | 1.1.1.65 | apre:CNX65_26475 or rru:Rru_A1059 or bur:Bcep18194_B2855 | -
rxn03951_c: NAD-dependent threonine 4-phosphate dehydrogenase | 4-(Phosphonooxy)-threonine + NAD <-> 2-Amino-3-oxo-4-phosphonooxybutyrate + NADH + H+ | cytosol | 1.1.1.262 | bvc:CEP68_15245 or rhj:HZY79_12550 | -
rxn05116_c: rxn05116 | H+ + 2-Amino-3-oxo-4-phosphonooxybutyrate -> CO2 + 3-Amino-2-oxopropyl phosphate | cytosol | - | bvc:CEP68_15245 or rhj:HZY79_12550 | -
rxn04070_c: pyridoxine 5'-phosphate synthase | 3-Amino-2-oxopropyl phosphate + 1-deoxy-D-xylulose5-phosphate -> Pyridoxine phosphate + 2 H2O + Phosphate + H+ | cytosol | 2.6.99.2 | bvc:CEP68_16595 | -
rxn38693_c: 1.4.3.5 (Plastidal) | O2 + Pyridoxine phosphate -> Pyridoxal phosphate + H2O2 | cytosol | 1.4.3.5 | bvc:CEP68_13840 or puf:UFO1_2854 | -
rxn01205_c: 2-(Acetamidomethylene)Succinate Amidohydrolase (Deaminating, Decarboxylating) | 2-(Acetamidomethylene)succinate + 2 H2O + H+ -> CO2 + NH3 + Acetate + 4-Oxobutanoate | cytosol | 3.5.1.29 | mesp:C1M53_04630 | -
rxn31960_c: 1.4.3.5 (Plastidal) | Pyridoxamine phosphate + H2O + O2 -> NH3 + Pyridoxal phosphate + H2O2 | cytosol | 1.4.3.5 | bvc:CEP68_13840 or puf:UFO1_2854 | -
rxn01252_c: Pyridoxine:oxygen oxidoreductase (deaminating) | O2 + Pyridoxol -> H2O2 + Pyridoxal | cytosol | 1.1.3.12, 1.4.3.5 | bvc:CEP68_13840 or puf:UFO1_2854 | -
rxn01251_c: Pyridoxamine:oxygen oxidoreductase (deaminating) | PM + H2O + O2 -> NH3 + H2O2 + Pyridoxal | cytosol | 1.4.3.5 | bvc:CEP68_13840 or puf:UFO1_2854 | -
rxn03445_c: O-Phospho-4-hydroxy-L-threonine:2-oxoglutarate aminotransferase | 4-(Phosphonooxy)-threonine + 2-Oxoglutarate <-> 2-Oxo-3-hydroxy-4-phosphobutanoate + L-Glutamate | cytosol | 2.6.1.52 | bvc:CEP68_12175 | -
rxn03446_c: O-Phospho-4-hydroxy-L-threonine phospho-lyase (adding water) | H2O + 4-(Phosphonooxy)-threonine -> 4-Hydroxy-L-threonine + Phosphate | cytosol | 4.2.3.1 | bvc:CEP68_11440 | -

Genes: apre:CNX65_26475, rru:Rru_A1059, bur:Bcep18194_B2855, bvc:CEP68_16595, bvc:CEP68_15245, rhj:HZY79_12550, mesp:C1M53_04630, bvc:CEP68_13840, puf:UFO1_2854, bvc:CEP68_12175, bvc:CEP68_11440